Fructose and mannose metabolism in Synechocystis sp. PCC 6803
Subsystem of SynechocystisPCC6803 (AuReMe/aureme_docker), a genome-scale metabolic model of Synechocystis sp. PCC 6803. It holds 3 reactions and 5 genes.
The model file names no subsystems; reactions are grouped by the subsystem or pathway that their identifiers have in BiGG, VMH, KEGG or MetaCyc, so a group may be only a fragment of its pathway.

1. R243 (R01818)
   D-Mannose 6-phosphate_cyt <=> D-Mannose 1-phosphate_cyt  (cytosol)
   Genes: (sll1496) or (slr1334)

2. R245 (R00885)
   GTP_cyt + D-Mannose 1-phosphate_cyt => Diphosphate_cyt + GDP-mannose_cyt  (cytosol)
   Genes: (sll1496) or (sll1558)

3. R247 (R00883)
   D-Mannose 1-phosphate_cyt + GDP_cyt => Orthophosphate_cyt + GDP-mannose_cyt  (cytosol)
   Genes: (sll1370) or (slr2074)

Genes: sll1496, slr1334, sll1558, sll1370, slr2074